Pathway: Cationic antimicrobial peptide (CAMP) resistance - Streptococcus suis A7 (serotype 2)
KEGG pathway ssf01503
Organism: Streptococcus suis A7 (serotype 2) (Prokaryotes > Bacteria > Bacilli > Streptococcus)
Projected from a reference pathway through KEGG orthologs, so not all of it need apply to this organism.
Class: Human Diseases > Drug resistance: antimicrobial

Cationic antimicrobial peptides (CAMPs) play an important role in host defense against microbial infection and are key components of the innate immune response. These are found among all classes of life ranging from prokaryotes to humans. In addition to the natural peptides, thousands of synthetic variants have been produced. CAMPs weaken the integrity of the bacterial inner and outer membranes and subsequently kill bacterial cells. On the other hand, bacteria have developed a number of mechanisms against CAMPs. These resistance mechanisms include decreased affinity to CAMPs by substitution of anionic cell surface constituents with cationic molecules; biosynthesis and crosslinking of cell envelope components; external trapping mechanisms that bind or neutralize the CAMPs by direct secretion of proteins, or the release of CAMPs binding molecules from the host cell surface; membrane efflux pumps; and production of peptidases.

## Interactions and regulation (reference wiring, genes placed by orthology)
SSUA7_0597 [dltD] binds SSUA7_0595 [dltB].
SSUA7_0596 [dltC] binds D-Alanine.

## Genes
SSUA7_1997: trypsin-like serine protease [K04771; EC 3.4.21.107]
SSUA7_1189: peptidyl-prolyl cis-trans isomerase [K03767; EC 5.2.1.8]
SSUA7_0594: D-alanine--poly(phosphoribitol) ligase subunit 1 [K03367; EC 6.1.1.13]
SSUA7_0595: D-alanine export protein [K03739]
SSUA7_0596: D-alanine--poly(phosphoribitol) ligase subunit 2 [K14188; EC 6.1.1.13]
SSUA7_0597: hypothetical protein [K03740]
